# Phosphonate and phosphinate metabolism - Pseudomonas sp. MPC6
KEGG pathway psmp00440
Organism: Pseudomonas sp. MPC6
Projected from a reference pathway through KEGG orthologs, so not all of it need apply to this organism.
Only part of this genome's gene assignments is listed here.
Class: Metabolism > Metabolism of other amino acids

Natural products containing carbon-phosphorous bonds, so-called C-P compounds, are derivatives of phosphonate and phosphinate with substitution of alkyl group for hydrogen of phosphorus-hydrogen bonds. C-P compounds have been found in many organisms, but only protists and bacteria, mostly Actinobacteria, have biosynthetic capacity. A common reaction in the biosynthetic pathway is C-P bond forming reaction from phosphoenolpyruvate (PEP) to phosphonopyruvate (PnPy) catalyzed by PEP phosphomutase. 2-Aminoethylphosphonate (AEP) is the most abundant C-P compound in the natural world. AEP derivatives include phosphonoprotein, phosphonoglycan, and phosphonolipid. Other known C-P compounds are bioactive substances used in medicine (antibiotics) and agriculture (herbicide) such as fosfomycin, FR-33289, rhizocticin, and bialaphos.

Reactions
  Methylphosphonate => alpha-D-Ribose 1-methylphosphonate 5-triphosphate. ATP + Methylphosphonate <=> alpha-D-Ribose 1-methylphosphonate 5-triphosphate + Adenine (R10185, EC 2.7.8.37). Catalysed by alpha-D-ribose 1-methylphosphonate 5-triphosphate synthase subunit PhnH: phnH (ELQ88_25635); alpha-D-ribose 1-methylphosphonate 5-triphosphate synthase subunit PhnG: phnG (ELQ88_25640).
